Model Exported from COBRA Toolbox (emilpaulitz/PCM), a genome-scale metabolic model of an organism or community that the file does not name: subsystems with one or two reactions (part 2 of 2)

- GDP-mannose + 1.28653 prot_Q9SNY3 => H2O, water + GDP-4-dehydro-6-deoxy-D-mannose in the chloroplast. GDP-alpha-D-mannose 4,6-hydro-lyase (GDP-4-dehydro-alpha-D-rhamnose-forming); (EC 4.2.1.47), encoded by At5g66280. Evidence and GPR from Uniprot or BRENDA
Subsystem: MetaCyc:GDP-L-fucose biosynthesis I (from GDP-D-mannose)

- O-Acetyl-L-serine + Hydrosulfide + 0.0413889 prot_G00501 => Acetate + Cysteine in the chloroplast. O3-acetyl-L-serine:hydrogen-sulfide 2-amino-2-carboxyethyltransferase; (EC 2.5.1.47), encoded by ATAre_2_2G42570.
Subsystem: MetaCyc:L-cysteine biosynthesis I

- H2O, water + Cys-Gly + 0.143914 prot_Q8RX72 => Glycine + Cysteine in the chloroplast. L-cysteinylglycine dipeptidase (EC 3.4.11.1, 3.4.11.2, 3.4.11.23, 3.4.13.-), encoded by At4g30910. Imported from aragem model, gpr from Uniprot
- H2O, water + Cys-Gly + 0.143954 prot_Q944P7 => Glycine + Cysteine in the chloroplast. L-cysteinylglycine dipeptidase (EC 3.4.11.1, 3.4.11.2, 3.4.11.23, 3.4.13.-), encoded by At4g30920. Imported from aragem model, gpr from Uniprot
Subsystem: MetaCyc:gamma-glutamyl cycle

- H2O, water + Cys-Gly + 0.143914 prot_Q8RX72 => Glycine + Cysteine in the chloroplast. L-cysteinylglycine dipeptidase (EC 3.4.11.1, 3.4.11.2, 3.4.11.23, 3.4.13.-), encoded by At4g30910. Imported from aragem model, gpr from Uniprot
- H2O, water + Cys-Gly + 0.143954 prot_Q944P7 => Glycine + Cysteine in the chloroplast. L-cysteinylglycine dipeptidase (EC 3.4.11.1, 3.4.11.2, 3.4.11.23, 3.4.13.-), encoded by At4g30920. Imported from aragem model, gpr from Uniprot
Subsystem: MetaCyc:glutathione degradation

- Diphosphate, Pyrophosphate + Uridine 5-phosphate + 1.46607 prot_Q9M336 => 5-Phosphoribosyl 1-pyrophosphate + Uracil in the chloroplast. UMP:diphosphate phospho-alpha-D-ribosyltransferase (EC 2.4.2.9), encoded by At3g53900.
- 5-Phosphoribosyl 1-pyrophosphate + Uracil + 1.46607 prot_Q9M336 => Diphosphate, Pyrophosphate + Uridine 5-phosphate in the chloroplast. UMP:diphosphate phospho-alpha-D-ribosyltransferase (reversible) (EC 2.4.2.9), encoded by At3g53900.
Subsystem: MetaCyc:pyrimidine nucleobases salvage I

- alpha-Ketoglutarate, 2-Oxoglutarate + L-Leucine + 0.0861593 prot_G00734 => Glutamate + 4-Methyl-2-oxopentanoate in the chloroplast. L-Leucine:2-oxoglutarate aminotransferase (EC 2.6.1.42), encoded by ATAre_2_3G45000.
- Glutamate + 4-Methyl-2-oxopentanoate + 0.148933 prot_G00734 => alpha-Ketoglutarate, 2-Oxoglutarate + L-Leucine in the chloroplast. L-Leucine:2-oxoglutarate aminotransferase (reversible) (EC 2.6.1.42), encoded by ATAre_2_3G45000.
Subsystem: MetaCyc:L-leucine degradation I

- Adenosine 5-triphosphate + dADP + 0.00284732 prot_G01229 => Adenosine 5-diphosphate + dATP in the chloroplast. ATP:dADP phosphotransferase (EC 2.7.4.6), encoded by ATAre_2_5G61400.
Subsystem: MetaCyc:adenosine deoxyribonucleotides de novo biosynthesis I

- NADP+ + H+, proton + 2 Reduced ferredoxin + 0.0159694 prot_G00217 + 0.0156477 prot_G01279 => NADPH + 2 Oxidized ferredoxin in the chloroplast. Ferredoxin:NADP+ oxidoreductase (EC 1.18.1.2), encoded by ATAre_2_1G28380 and ATAre_2_5G64340.
- NADPH + 2 Oxidized ferredoxin + 0.127756 prot_G00217 + 0.125181 prot_G01279 => NADP+ + H+, proton + 2 Reduced ferredoxin in the chloroplast. Ferredoxin:NADP+ oxidoreductase (reversible) (EC 1.18.1.2), encoded by ATAre_2_1G28380 and ATAre_2_5G64340.
Subsystem: MetaCyc:photosynthesis light reactions I (plastocyanin)

- alpha-Ketoglutarate, 2-Oxoglutarate + L-Valine + 0.0847584 prot_G00734 => Glutamate + 3-Methyl-2-oxobutanoate in the chloroplast. L-Valine:2-oxoglutarate aminotransferase (EC 2.6.1.42), encoded by ATAre_2_3G45000.
- Glutamate + 3-Methyl-2-oxobutanoate + 0.0599154 prot_G00734 => alpha-Ketoglutarate, 2-Oxoglutarate + L-Valine in the chloroplast. L-Valine:2-oxoglutarate aminotransferase (reversible) (EC 2.6.1.42), encoded by ATAre_2_3G45000.
Subsystem: MetaCyc:L-valine degradation I

- H2O, water + GMP + 0.448082 prot_standard => Orthophosphate + 2 H+, proton + Guanosine in the chloroplast. guanosine 5'-monophosphate phosphohydrolase (EC 3.1.3.5), no gene assigned. Evidence and GPR from Uniprot or BRENDA
Subsystem: MetaCyc:guanosine nucleotides degradation I

- H2O, water + GMP + 0.448082 prot_standard => Orthophosphate + 2 H+, proton + Guanosine in the chloroplast. guanosine 5'-monophosphate phosphohydrolase (EC 3.1.3.5), no gene assigned. Evidence and GPR from Uniprot or BRENDA
Subsystem: MetaCyc:guanosine nucleotides degradation II

- Adenosine 5-triphosphate + H+, proton + Guanosine + 0.448082 prot_standard => Adenosine 5-diphosphate + GMP in the chloroplast. ATP:guanosine 5'-phosphotransferase (EC 2.7.1.73), no gene assigned. Evidence and GPR from Uniprot or BRENDA
Subsystem: MetaCyc:guanine and guanosine salvage III

- [FA0705] CoA 3:1;O2 [Malonyl-Coenzyme A] + holo-[acyl-carrier-protein] + 0.00561551 prot_G00627 => Malonyl-acyl-carrier-protein + CoA in the chloroplast. malonyl-CoA:[acyl-carrier-protein] S-malonyltransferase (EC 2.3.1.39, 2.3.1.85, 2.3.1.86, 2.3.1.-), encoded by ATAre_2_2G29150.
- Malonyl-acyl-carrier-protein + CoA + 0.00561551 prot_G00627 => [FA0705] CoA 3:1;O2 [Malonyl-Coenzyme A] + holo-[acyl-carrier-protein] in the chloroplast. malonyl-CoA:[acyl-carrier-protein] S-malonyltransferase (reversible) (EC 2.3.1.39, 2.3.1.85, 2.3.1.86, 2.3.1.-), encoded by ATAre_2_2G29150.
Subsystem: Fatty acid metabolism

- H2O, water + H+, proton + Cytidine + 0.448082 prot_standard => Uridine + Ammonia in the chloroplast. cytidine aminohydrolase (EC 3.5.4.5), no gene assigned. Evidence and GPR from Uniprot or BRENDA
Subsystem: MetaCyc:pyrimidine ribonucleosides salvage II

- Geranyl_diphosphate + 0.448082 prot_standard => Diphosphate, Pyrophosphate + (S)-Limonene in the chloroplast. geranyl-diphosphate diphosphate-lyase [cyclizing; (4S)-limonene-forming] (EC 4.2.3.16), no gene assigned. Imported from aragem model, gpr from Uniprot
Subsystem: MetaCyc:monoterpene biosynthesis

- Geranyl_diphosphate + 0.448082 prot_standard => Diphosphate, Pyrophosphate + (S)-Limonene in the chloroplast. geranyl-diphosphate diphosphate-lyase [cyclizing; (4S)-limonene-forming] (EC 4.2.3.16), no gene assigned. Imported from aragem model, gpr from Uniprot
- H2O, water + Geranyl_diphosphate + 2.74813e+06 prot_Q84UV0 => Diphosphate, Pyrophosphate + (+)-Linalool in the chloroplast. geranyl-diphosphate diphosphate-lyase [(3S)-linalool-forming] (EC 4.2.3.25), encoded by At1g61680. Evidence and GPR from Uniprot or BRENDA
Subsystem: Monoterpenoid biosynthesis

- 3 H+, proton + Geranylgeranyl_diphosphate + 28.708 prot_Q38802 => ent-Copalyl diphosphate in the chloroplast. ent-copalyl-diphosphate lyase (EC 5.5.1.13), encoded by At4g02780. Imported from aragem model, gpr from Uniprot
- ent-Copalyl diphosphate + 1140.23 prot_Q9SAK2 => Diphosphate, Pyrophosphate + 3 H+, proton + ent-Kaurene in the chloroplast. ent-copalyl-diphosphate diphosphate-lyase (EC 4.2.3.19), encoded by At1g79460. Imported from aragem model, gpr from Uniprot
Subsystem: MetaCyc:ent-kaurene biosynthesis I

- H2O, water + H+, proton + Deoxycytidine + 0.448082 prot_standard => Deoxyuridine + Ammonia in the chloroplast. deoxycytidine aminohydrolase (EC 3.5.4.5), no gene assigned. Evidence and GPR from Uniprot or BRENDA
- Adenosine 5-triphosphate + H+, proton + Deoxyuridine + 0.448082 prot_standard => Adenosine 5-diphosphate + dUMP in the chloroplast. ATP:deoxyuridine 5'-phosphotransferase (EC 2.7.1.145, 2.7.1.21), no gene assigned. Imported from aragem model, gpr from Uniprot
Subsystem: MetaCyc:pyrimidine deoxyribonucleosides salvage

- H2O, water + H+, proton + dUTP + 0.448082 prot_standard => Diphosphate, Pyrophosphate + dUMP in the chloroplast. dUTP nucleotidohydrolase (EC 3.6.1.23), no gene assigned. Evidence and GPR from Uniprot or BRENDA
Subsystem: MetaCyc:pyrimidine deoxyribonucleotides dephosphorylation

- alpha-Ketoglutarate, 2-Oxoglutarate + H+, proton + L-Isoleucine + 0.0599154 prot_G00734 => Glutamate + (S)-3-Methyl-2-oxopentanoic acid in the chloroplast. L-Isoleucine:2-oxoglutarate aminotransferase (EC 2.6.1.42), encoded by ATAre_2_3G45000.
- Glutamate + (S)-3-Methyl-2-oxopentanoic acid + 0.0599154 prot_G00734 => alpha-Ketoglutarate, 2-Oxoglutarate + H+, proton + L-Isoleucine in the chloroplast. L-Isoleucine:2-oxoglutarate aminotransferase (reversible) (EC 2.6.1.42), encoded by ATAre_2_3G45000.
Subsystem: MetaCyc:L-isoleucine degradation I

- O2, oxygen + 3-(4-Hydroxyphenyl)pyruvate + 7.53333 prot_P93836 => Homogentisate + CO2, carbon dioxide in the chloroplast. 4-hydroxyphenylpyruvate:oxygen oxidoreductase (hydroxylating,decarboxylating); 1.13.11.27, encoded by At1g06570.
Subsystem: MetaCyc:plastoquinol-9 biosynthesis I

- (R)-S-Lactoylglutathione + 0.153322 prot_Q8W593 => Glutathione + H+, proton + Methylglyoxal in the chloroplast. (R)-S-Lactoylglutathione methylglyoxal-lyase (isomerizing) (EC 4.4.1.5), encoded by At1g67280.
- Glutathione + H+, proton + Methylglyoxal + 0.00597787 prot_Q8W593 => (R)-S-Lactoylglutathione in the chloroplast. (R)-S-Lactoylglutathione methylglyoxal-lyase (isomerizing) (reversible) (EC 4.4.1.5), encoded by At1g67280.
Subsystem: MetaCyc:methylglyoxal degradation I

- (R)-S-Lactoylglutathione + 0.153322 prot_Q8W593 => Glutathione + H+, proton + Methylglyoxal in the chloroplast. (R)-S-Lactoylglutathione methylglyoxal-lyase (isomerizing) (EC 4.4.1.5), encoded by At1g67280.
- Glutathione + H+, proton + Methylglyoxal + 0.00597787 prot_Q8W593 => (R)-S-Lactoylglutathione in the chloroplast. (R)-S-Lactoylglutathione methylglyoxal-lyase (isomerizing) (reversible) (EC 4.4.1.5), encoded by At1g67280.
Subsystem: MetaCyc:methylglyoxal degradation VIII

- H2O, water + Betaine aldehyde + NAD+ + 4.5 prot_Q9S795 => NADH + 2 H+, proton + Betaine in the chloroplast. p-cumic alcohol:NAD+ oxidoreductase (EC 1.2.1.8), encoded by At1g74920. Imported from aragem model, gpr from Uniprot
- NADH + 2 H+, proton + Betaine + 3.55765 prot_Q9S795 => H2O, water + Betaine aldehyde + NAD+ in the chloroplast. p-cumic alcohol:NAD+ oxidoreductase (reversible) (EC 1.2.1.8), encoded by At1g74920. Imported from aragem model, gpr from Uniprot
Subsystem: MetaCyc:glycine betaine biosynthesis III (plants)

- alpha-D-Glucose 6-phosphate + 0.00467626 prot_G01040 => D-Fructose 6-phosphate in the chloroplast. alpha-D-Glucose 6-phosphate ketol-isomerase (EC 5.3.1.9), encoded by ATAre_2_4G31440.
- D-Fructose 6-phosphate + 0.0239568 prot_G01040 => alpha-D-Glucose 6-phosphate in the chloroplast. alpha-D-Glucose 6-phosphate ketol-isomerase (reversible) (EC 5.3.1.9), encoded by ATAre_2_4G31440.
Subsystem: MetaCyc:UDP-N-acetyl-D-glucosamine biosynthesis II

- alpha-D-Glucose 6-phosphate + 0.00467626 prot_G01040 => D-Fructose 6-phosphate in the chloroplast. alpha-D-Glucose 6-phosphate ketol-isomerase (EC 5.3.1.9), encoded by ATAre_2_4G31440.
- D-Fructose 6-phosphate + 0.0239568 prot_G01040 => alpha-D-Glucose 6-phosphate in the chloroplast. alpha-D-Glucose 6-phosphate ketol-isomerase (reversible) (EC 5.3.1.9), encoded by ATAre_2_4G31440.
Subsystem: MetaCyc:sucrose degradation III (sucrose invertase)

- [FA0705] CoA 2:0 [Acetyl coenzyme A] + Serotonin + 0.234352 prot_Q9C666 => N-Acetylserotonin + CoA in the chloroplast. acetyl-CoA:aralkylamine N-acetyltransferase (EC 2.3.1.87), encoded by At1g26220. Imported from aragem model, gpr from Uniprot
- [FA0705] CoA 2:0 [Acetyl coenzyme A] + Serotonin + 0.307261 prot_Q7X9V3 => N-Acetylserotonin + CoA in the chloroplast. acetyl-CoA:aralkylamine N-acetyltransferase (EC 2.3.1.87), encoded by At1g32070. Imported from aragem model, gpr from Uniprot
Subsystem: Tryptophan metabolism

- 3-Dehydroquinate + 0.0492312 prot_G00758 => H2O, water + 3-Dehydroshikimate in the chloroplast. 3-dehydroquinate hydro-lyase (EC 4.2.1.10), encoded by ATAre_2_3G15510.
- H2O, water + 3-Dehydroshikimate + 0.0492312 prot_G00758 => 3-Dehydroquinate in the chloroplast. 3-dehydroquinate hydro-lyase (reversible) (EC 4.2.1.10), encoded by ATAre_2_3G15510.
Subsystem: MetaCyc:gallate biosynthesis

- L-glutamic => H2O, water + H+, proton + (S)-1-pyrroline-5-carboxylate in the chloroplast. (spontaneous), no gene assigned.
- H2O, water + H+, proton + (S)-1-pyrroline-5-carboxylate => L-glutamic in the chloroplast. (spontaneous) (reversible), no gene assigned.
Subsystem: MetaCyc:L-proline biosynthesis I (from L-glutamate)

- L-glutamic => H2O, water + H+, proton + (S)-1-pyrroline-5-carboxylate in the chloroplast. (spontaneous), no gene assigned.
- H2O, water + H+, proton + (S)-1-pyrroline-5-carboxylate => L-glutamic in the chloroplast. (spontaneous) (reversible), no gene assigned.
Subsystem: MetaCyc:L-proline degradation I

- Adenosine 5-triphosphate + H+, proton + 4-Amino-5-hydroxymethyl-2-methylpyrimidine + 344.525 prot_Q5M731 => Adenosine 5-diphosphate + 4-Amino-2-methyl-5-(phosphooxymethyl)pyrimidine in the chloroplast. ATP:4-amino-5-hydroxymethyl-2-methylpyrimidine 5-phosphotransferase (EC 2.7.1.49), encoded by At1g22940. Imported from aragem model, gpr from Uniprot
- Adenosine 5-triphosphate + 4-Amino-2-methyl-5-(phosphooxymethyl)pyrimidine + 0.448082 prot_standard => Adenosine 5-diphosphate + 2 H+, proton + 4-Amino-5-hydroxymethyl-2-methylpyrimidine diphosphate in the chloroplast. ATP:4-amino-2-methyl-5-phosphomethylpyrimidine phosphotransferase (EC 2.7.4.7), no gene assigned. Imported from aragem model, gpr from Uniprot
Subsystem: MetaCyc:hydroxymethylpyrimidine salvage

- Cysteine + Hydrogen cyanide + 0.448082 prot_standard => H+, proton + 3-Cyano-L-alanine + Hydrosulfide in the chloroplast. L-cysteine hydrogen-sulfide-lyase (adding HCN) (EC 4.4.1.9), no gene assigned. Evidence and GPR from Uniprot or BRENDA
- H+, proton + 3-Cyano-L-alanine + Hydrosulfide + 0.448082 prot_standard => Cysteine + Hydrogen cyanide in the chloroplast. L-cysteine hydrogen-sulfide-lyase (adding HCN) (reversible) (EC 4.4.1.9), no gene assigned. Evidence and GPR from Uniprot or BRENDA
Subsystem: MetaCyc:cyanide degradation

- O-Acetyl-L-serine + Hydrogen selenide + 0.0413889 prot_G00501 => Acetate + H+, proton + L-Selenocysteine in the chloroplast. O3-Acetyl-L-serine acetate-lyase (adding hydrogen sulfide) (EC 2.5.1.47), encoded by ATAre_2_2G42570.
- H2O, water + L-Selenocystathionine + 0.101879 prot_P53780 => Pyruvate + Selenohomocysteine + Ammonia in the chloroplast. selenocystathionine L-homocysteine-lyase (deaminating) (EC 4.4.1.13), encoded by At3g57050.
Subsystem: MetaCyc:seleno-amino acid biosynthesis (plants)

- 3 O2, oxygen + Heme + 8 H+, proton + 6 Reduced ferredoxin + 0.448082 prot_standard => 3 H2O, water + 6 Oxidized ferredoxin + CO + Biliverdin + Fe2+ in the chloroplast. protoheme,reduced ferredoxin:oxygen oxidoreductase (alpha-methene-oxidizing, hydroxylating) (EC 1.14.15.20), no gene assigned. Imported from aragem model, gpr from Uniprot
- 4 H+, proton + 2 Reduced ferredoxin + Biliverdin + 0.639659 prot_Q9SR43 => 2 Oxidized ferredoxin + (3Z)-Phytochromobilin in the chloroplast. (3Z)-phytochromobilin:ferredoxin oxidoreductase (EC 1.3.7.4), encoded by At3g09150. Evidence and GPR from Uniprot or BRENDA
Subsystem: MetaCyc:phytochromobilin biosynthesis

- Lycopene + 0.448082 prot_standard => gamma-carotene in the chloroplast. carotenoid beta-end group lyase (decyclizing) (EC 5.5.1.19), no gene assigned.
- gamma-carotene + 0.448082 prot_standard => beta-Carotene in the chloroplast. carotenoid beta-end group lyase (decyclizing) (EC 5.5.1.19), no gene assigned.
Subsystem: MetaCyc:beta-carotene biosynthesis

- O2, oxygen + 2 H+, proton + 2 Reduced ferredoxin + Zeaxanthin + 1.79385 prot_G01480 => H2O, water + 2 Oxidized ferredoxin + Antheraxanthin in the chloroplast. zeaxanthin,NADH:oxygen oxidoreductase (EC 1.14.15.21), encoded by ATAre_2_5G65190.
- O2, oxygen + 2 H+, proton + 2 Reduced ferredoxin + Antheraxanthin + 1.50823 prot_G01480 => H2O, water + 2 Oxidized ferredoxin + Violaxanthin in the chloroplast. zeaxanthin,NADH:oxygen oxidoreductase (EC 1.14.15.21), encoded by ATAre_2_5G65190.
Subsystem: MetaCyc:violaxanthin, antheraxanthin and zeaxanthin interconversion

- O2, oxygen + 9'-cis-Neoxanthin + 0.814514 prot_G00899 => Xanthoxin + C25-Allenic-apo-aldehyde in the chloroplast. 9'-cis-Neoxanthin:9-cis-epoxycarotenoid dioxygenase (EC 1.13.11.51), encoded by ATAre_2_3G23440.
- Xanthoxin + C25-Allenic-apo-aldehyde + 0.541837 prot_G00899 => O2, oxygen + 9'-cis-Neoxanthin in the chloroplast. 9'-cis-Neoxanthin:9-cis-epoxycarotenoid dioxygenase (reversible) (EC 1.13.11.51), encoded by ATAre_2_3G23440.
Subsystem: MetaCyc:abscisic acid biosynthesis

- Lycopene + 2.06974 prot_G01253 => delta-Carotene in the chloroplast. carotenoid psi-end group lyase (decyclizing); 5.5.1.18, encoded by ATAre_2_5G55240.
- delta-Carotene + 0.448082 prot_standard => alpha-Carotene in the chloroplast. carotenoid beta-end group lyase (decyclizing); 5.5.1.19, no gene assigned.
Subsystem: MetaCyc:alpha-carotene biosynthesis

- delta-Carotene + 0.448082 prot_standard => alpha-Carotene in the chloroplast. carotenoid beta-end group lyase (decyclizing); 5.5.1.19, no gene assigned.
Subsystem: MetaCyc:lutein biosynthesis

- Adenosine 5-triphosphate + H+, proton + myo-Inositol + 0.448082 prot_standard => Adenosine 5-diphosphate + 1D-myo-Inositol 3-phosphate in the chloroplast. ATP:1D-myo-inositol 3-phosphotransferase; (EC 2.7.1.64), no gene assigned. Evidence and GPR from Uniprot or BRENDA
- D-Glucose 6-phosphate + 0.448082 prot_standard => 1D-myo-Inositol 3-phosphate in the chloroplast. 1D-myo-inositol-3-phosphate lyase (isomerizing) (EC 5.5.1.4), no gene assigned.
Subsystem: MetaCyc:1D-myo-inositol hexakisphosphate biosynthesis III (Spirodela polyrrhiza)

- 7,9,7',9'-tetracis-Lycopene + 8.28144 prot_Q9M9Y8 => Lycopene in the chloroplast. 7,9,7',9'-tetracis-lycopene cis-trans-isomerase (EC 5.2.1.13), encoded by At1g06820. Imported from aragem model, gpr from Uniprot
Subsystem: Carotenoid biosynthesis

- 3 H+, proton + 3 [PR0101] Isopentenyl_diphosphate + [PR010301] trans_trans-Farnesyl_diphosphate + 0.448082 prot_standard => 3 Diphosphate, Pyrophosphate + all-trans-Hexaprenyl diphosphate in the chloroplast. (2E,6E)-farnesyl-diphosphate:isopentenyl-diphosphate farnesyltranstransferase (adding 3 isopentenyl units) (EC 2.5.1.83), no gene assigned. Evidence and GPR from Uniprot or BRENDA
Subsystem: MetaCyc:hexaprenyl diphosphate biosynthesis

- 3 H+, proton + 4 [PR0101] Isopentenyl_diphosphate + [PR010301] trans_trans-Farnesyl_diphosphate + 0.448082 prot_standard => 4 Diphosphate, Pyrophosphate + all-trans-Heptaprenyl diphosphate in the chloroplast. (2E,6E)-farnesyl-diphosphate:isopentenyl-diphosphate farnesyltranstransferase (adding 4 isopentenyl units) (EC 2.5.1.30), no gene assigned. Evidence and GPR from Uniprot or BRENDA
Subsystem: MetaCyc:heptaprenyl diphosphate biosynthesis

- 3 H+, proton + 5 [PR0101] Isopentenyl_diphosphate + [PR010301] trans_trans-Farnesyl_diphosphate + 0.448082 prot_standard => 5 Diphosphate, Pyrophosphate + all-trans-Octaprenyl diphosphate in the chloroplast. (2E,6E)-farnesyl-diphosphate:isopentenyl-diphosphate farnesyltranstransferase (adding 5 isopentenyl units) (EC 2.5.1.90), no gene assigned. Evidence and GPR from Uniprot or BRENDA
Subsystem: MetaCyc:octaprenyl diphosphate biosynthesis

- 3 H+, proton + 7 [PR0101] Isopentenyl_diphosphate + Geranyl_diphosphate + 0.448082 prot_standard => 7 Diphosphate, Pyrophosphate + all-trans-Nonaprenyl diphosphate in the chloroplast. geranyl-diphosphate:isopentenyl-diphosphate transtransferase (adding 7 isopentenyl units) (EC 2.5.1.84), no gene assigned. Imported from aragem model, gpr from Uniprot
Subsystem: MetaCyc:nonaprenyl diphosphate biosynthesis I

- 3 H+, proton + 5 [PR0101] Isopentenyl_diphosphate + Geranylgeranyl_diphosphate + 0.430649 prot_Q76FS5 => 5 Diphosphate, Pyrophosphate + all-trans-Nonaprenyl diphosphate in the chloroplast. geranylgeranyl-diphosphate:isopentenyl-diphosphate transtransferase (adding 5 isopentenyl units; 2.5.1.85, encoded by At1g17050.
- 3 H+, proton + 5 [PR0101] Isopentenyl_diphosphate + Geranylgeranyl_diphosphate + 0.4159 prot_Q8S948 => 5 Diphosphate, Pyrophosphate + all-trans-Nonaprenyl diphosphate in the chloroplast. geranylgeranyl-diphosphate:isopentenyl-diphosphate transtransferase (adding 5 isopentenyl units; 2.5.1.85, encoded by At1g78510.
Subsystem: MetaCyc:nonaprenyl diphosphate biosynthesis II

- Hydrogen peroxide + 2 Ascorbate + 0.0153141 prot_G00014 => 2 H2O, water + 2 Monodehydroascorbate in the chloroplast. L-ascorbate peroxidase (EC 1.11.1.11), encoded by ATAre_2_1G69160.
- Hydrogen peroxide + 2 Ascorbate + 0.0141742 prot_G01023 => 2 H2O, water + 2 Monodehydroascorbate in the chloroplast. L-ascorbate peroxidase (EC 1.11.1.11), encoded by ATAre_2_4G16160.
Subsystem: MetaCyc:ascorbate glutathione cycle

- H+, proton + Bicarbonate + 27.0616 prot_G00918 => H2O, water + CO2, carbon dioxide in the chloroplast. carbonate hydro-lyase (carbon-dioxide-forming) (EC 4.2.1.1), encoded by ATAre_2_3G10590.
- H2O, water + CO2, carbon dioxide + 2.70616 prot_G00918 => H+, proton + Bicarbonate in the chloroplast. carbonate hydro-lyase (carbon-dioxide-forming) (reversible) (EC 4.2.1.1), encoded by ATAre_2_3G10590.
Subsystem: MetaCyc:CO2 fixation into oxaloacetate (anaplerotic)

- H+, proton + Bicarbonate + 27.0616 prot_G00918 => H2O, water + CO2, carbon dioxide in the chloroplast. carbonate hydro-lyase (carbon-dioxide-forming) (EC 4.2.1.1), encoded by ATAre_2_3G10590.
- H2O, water + CO2, carbon dioxide + 2.70616 prot_G00918 => H+, proton + Bicarbonate in the chloroplast. carbonate hydro-lyase (carbon-dioxide-forming) (reversible) (EC 4.2.1.1), encoded by ATAre_2_3G10590.
Subsystem: MetaCyc:cyanate degradation

- Adenosine 5-triphosphate + (6S)-6beta-Hydroxy-1,4,5,6-tetrahydronicotinamide-adenine dinucleotide phosphate + 32.0825 prot_Q94AF2 => NADPH + Adenosine 5-diphosphate + Orthophosphate + H+, proton in the chloroplast. (6S)-6beta-hydroxy-1,4,5,6-tetrahydronicotinamide-adenine-dinucleotide-phosphate hydro-lyase (ATP-hydrolysing; NADPH-forming) (EC 4.2.1.93), encoded by At5g19150. Evidence and GPR from Uniprot or BRENDA
Subsystem: MetaCyc:NADPH repair (eukaryotes)

- Dehydroalanine + 0.448082 prot_standard => 2-Iminopropanoate in the chloroplast. R11100 (EC 4.1.99.1, 4.1.99.2, 4.3.1.17, 4.3.3.8), no gene assigned. Evidence and GPR from Uniprot or BRENDA
- H2O, water + 2-Iminopropanoate + 0.448082 prot_standard => Pyruvate + Ammonia in the chloroplast. 2-iminopropanoate aminohydrolase (EC 3.5.99.10, 4.1.99.1, 4.1.99.2, 4.3.1.17), no gene assigned. Evidence and GPR from Uniprot or BRENDA
Subsystem: MetaCyc:D-serine degradation

- Adenosine 5-triphosphate + D-Ribose + 0.856301 prot_G00076 => Adenosine 5-diphosphate + H+, proton + D-Ribose 5-phosphate in the chloroplast. Ribokinase (EC 2.7.1.15), encoded by ATAre_2_1G25780.
Subsystem: ADN salvage

- UDP-Glucose + H+, proton + Sulfite + 123.381 prot_G00984 => H2O, water + UDP-6-sulfoquinovose in the chloroplast. UDP-sulfoquinovose synthase (EC 3.13.1.1), encoded by ATAre_2_4G39890.
Subsystem: MetaCyc:sulfoquinovosyl diacylglycerol biosynthesis

- UDP-Glucose + 0.188198 prot_G00433 => UDP-alpha-D-galactose in the chloroplast. UDPG epimerase (EC 5.1.3.2), encoded by ATAre_2_2G37860.
- UDP-alpha-D-galactose + 0.188198 prot_G00433 => UDP-Glucose in the chloroplast. UDPG epimerase (reversible) (EC 5.1.3.2), encoded by ATAre_2_2G37860.
Subsystem: MetaCyc:UDP-alpha-D-galactose biosynthesis

- UDP-Glucose + 0.188198 prot_G00433 => UDP-alpha-D-galactose in the chloroplast. UDPG epimerase (EC 5.1.3.2), encoded by ATAre_2_2G37860.
- UDP-alpha-D-galactose + 0.188198 prot_G00433 => UDP-Glucose in the chloroplast. UDPG epimerase (reversible) (EC 5.1.3.2), encoded by ATAre_2_2G37860.
Subsystem: UDP-galactose synthesis